One subsystem of bin56_SPAdes_re-assembly_contigs.fa_assembly.RAST.mdl (vicru93/Community-scale-metabolic-modelling-in-AD), a genome-scale metabolic model of an organism or community that the file does not name: 7 reactions.
The model file names no subsystems; reactions are grouped by the subsystem or pathway that their identifiers have in BiGG, VMH, KEGG or MetaCyc, so a group may be only a fragment of its pathway.

reaction | equation | compartment | EC | gene rule | PMID
L-glutamate 5-semialdehyde dehydratase (spontaneous) | L-Glutamate5-semialdehyde => H2O + H+ + 1-Pyrroline-5-carboxylate | cytosol | - | - | -
L-Proline:NAD+ 5-oxidoreductase | NADH + 2 H+ + 1-Pyrroline-5-carboxylate => NAD + L-Proline | cytosol | 1.5.1.2 | - | -
rxn05129 | Phosphocreatine => Phosphate + Creatinine | cytosol | - | - | -
L-ornithine carboxy-lyase (putrescine-forming) | Ornithine + H+ => CO2 + Putrescine | cytosol | 4.1.1.17 | - | -
carbamoyl-phosphate:N2-acetyl-L-ornithine carbamoyltransferase | N-Acetylornithine + Carbamoylphosphate => N-Acetyl-L-citrulline + Phosphate + H+ | cytosol | 2.1.3.9 | - | -
N-acetyl-L-citrulline amidohydrolase | H2O + N-Acetyl-L-citrulline => Acetate + Citrulline | cytosol | 3.5.1.16 | - | -
N2-Acetyl-L-ornithine amidohydrolase | Acetate + Ornithine => H2O + N-Acetylornithine | cytosol | 3.5.1.16, 3.5.1.14 | - | -

Subsystem: Arginine and proline metabolism